One subsystem of Lactobacillus reuteri strain M27U15 (Tjmoutinho/Lactobacillus), a genome-scale metabolic model of Limosilactobacillus reuteri: 6 reactions and 3 genes.
The model file names no subsystems; reactions are grouped by the subsystem or pathway that their identifiers have in BiGG, VMH, KEGG or MetaCyc, so a group may be only a fragment of its pathway.

1. chenodeoxycholoyltaurine amidohydrolase, EC 3.5.1.24, 3.5.1.74
   H2O + Taurochenodeoxycholate ⇌ Taurine + Chenodiol  (cytosol)
   Genes: 1598_._308_._peg_._106 or 1598_._308_._peg_._701

2. Taurocholate amidohydrolase, EC 3.5.1.24
   H2O + Taurocholate ⇌ Taurine + Cholate  (cytosol)
   Genes: 1598_._308_._peg_._106 or 1598_._308_._peg_._701

3. Glycocholate amidohydrolase, EC 3.5.1.24
   H2O + Glycocholate ⇌ Glycine + Cholate  (cytosol)
   Genes: 1598_._308_._peg_._106 or 1598_._308_._peg_._701

4. Glycochenodeoxycholate amidohydrolase, EC 3.5.1.24
   H2O + Glycochenodeoxycholate ⇌ Glycine + Chenodiol  (cytosol)
   Genes: 1598_._308_._peg_._106 or 1598_._308_._peg_._701

5. 3alpha,7alpha,12alpha,24-tetrahydroxy-5beta-cholestanoyl-CoA:NAD+ oxidoreductase, EC 1.1.1.35
   NAD + 3alpha,7alpha,12alpha,24-Tetrahydroxy-5beta-cholestanoyl-CoA ⇌ NADH + H+ + 3alpha,7alpha,12alpha-Trihydroxy-5beta-24-oxocholestanoyl-CoA  (cytosol)
   Genes: 1598_._308_._peg_._372

6. 3alpha,7alpha,24-trihydroxy-5beta-cholestanoyl-CoA:NAD+ oxidoreductase, EC 1.1.1.35
   NAD + 3alpha,7alpha,24-Trihydroxy-5beta-cholestanoyl-CoA ⇌ NADH + H+ + 3alpha,7alpha-Dihydroxy-5beta-24-oxocholestanoyl-CoA  (cytosol)
   Genes: 1598_._308_._peg_._372

Subsystem: Primary bile acid biosynthesis